Pathway: Ubiquinone and other terpenoid-quinone biosynthesis - Sphingobium sp. WTD-1
KEGG pathway spwt00130
Organism: Sphingobium sp. WTD-1 (Prokaryotes > Bacteria > Alphaproteobacteria > Sphingobium)
Projected from a reference pathway through KEGG orthologs, so not all of it need apply to this organism.
Only part of this genome's gene assignments is listed here.
Class: Metabolism > Metabolism of cofactors and vitamins

Ubiquinone biosynthesis, prokaryotes, chorismate (+ polyprenyl-PP) => ubiquinol (module M00117, partly present)
1) Chorismate <=> 4-Hydroxybenzoate. Reaction R01302.
2) 4-Hydroxybenzoate + all-trans-Polyprenyl diphosphate => 4-Hydroxy-3-polyprenylbenzoate. all-trans-Polyprenyl diphosphate + 4-Hydroxybenzoate <=> 4-Hydroxy-3-polyprenylbenzoate + Diphosphate (R05000, EC 2.5.1.39). Catalysed by 4-hydroxybenzoate polyprenyltransferase: ubiA (N6H05_04020).
3) 4-Hydroxy-3-polyprenylbenzoate => 2-Polyprenylphenol. Reaction R04985.
4) 2-Polyprenylphenol => 2-Polyprenyl-6-hydroxyphenol. Reaction R08768.
5) 2-Polyprenyl-6-hydroxyphenol => 2-Polyprenyl-6-methoxyphenol. 2-Polyprenyl-6-hydroxyphenol + S-Adenosyl-L-methionine <=> 2-Polyprenyl-6-methoxyphenol + S-Adenosyl-L-homocysteine (R08769, EC 2.1.1.222). Catalysed by 2-polyprenyl-6-hydroxyphenyl methylase / 3-demethylubiquinone-9 3-methyltransferase: ubiG (N6H05_11670).
6) 2-Polyprenyl-6-methoxyphenol => 2-Methoxy-6-all-trans-polyprenyl-1,4-benzoquinol. 2-Polyprenyl-6-methoxyphenol + Oxygen <=> 2-Methoxy-6-all-trans-polyprenyl-1,4-benzoquinol + H2O (R12658, EC 1.14.13.-). Catalysed by 2-octaprenyl-6-methoxyphenol hydroxylase: N6H05_03515.
7) 2-Methoxy-6-all-trans-polyprenyl-1,4-benzoquinol => 5-Methoxy-2-methyl-3-(all-trans-polyprenyl)benzene-1,4-diol. S-Adenosyl-L-methionine + 2-Methoxy-6-all-trans-polyprenyl-1,4-benzoquinol <=> S-Adenosyl-L-homocysteine + 5-Methoxy-2-methyl-3-(all-trans-polyprenyl)benzene-1,4-diol (R09737, EC 2.1.1.201). Catalysed by demethylmenaquinone methyltransferase / 2-methoxy-6-polyprenyl-1,4-benzoquinol methylase: N6H05_24530.
8) 5-Methoxy-2-methyl-3-(all-trans-polyprenyl)benzene-1,4-diol => 3-Demethylubiquinol. Reaction R12067.
9) 3-Demethylubiquinol => Ubiquinol. S-Adenosyl-L-methionine + 3-Demethylubiquinol <=> S-Adenosyl-L-homocysteine + Ubiquinol (R12657, EC 2.1.1.64). Catalysed by 2-polyprenyl-6-hydroxyphenyl methylase / 3-demethylubiquinone-9 3-methyltransferase: ubiG.

Further reactions
Demethylmenaquinol => Menaquinol. Demethylmenaquinol + S-Adenosyl-L-methionine <=> Menaquinol + S-Adenosyl-L-homocysteine (R09736, EC 2.1.1.163). Catalysed by demethylmenaquinone methyltransferase / 2-methoxy-6-polyprenyl-1,4-benzoquinol methylase: N6H05_24530.
Phylloquinone => Phylloquinol. Phylloquinone + NADH + H+ <=> Phylloquinol + NAD+ (R03816, EC 1.6.5.2). Catalysed by NAD(P)H dehydrogenase (quinone): wrbA (N6H05_13260).
Menaquinone => Menaquinol. Menaquinone + H+ + NADH <=> Menaquinol + NAD+ (R02964, EC 1.6.5.2). Catalysed by NAD(P)H dehydrogenase (quinone): wrbA.
2-Polyprenyl-6-methoxyphenol + Oxygen <=> 2-Polyprenyl-6-methoxy-1,4-benzoquinone + H2O (R08773, EC 1.14.13.-). Catalysed by 2-octaprenyl-6-methoxyphenol hydroxylase: N6H05_03515.
2-Polyprenyl-6-methoxy-1,4-benzoquinone + S-Adenosyl-L-methionine <=> 2-Polyprenyl-3-methyl-6-methoxy-1,4-benzoquinone + S-Adenosyl-L-homocysteine (R08774). Catalysed by demethylmenaquinone methyltransferase / 2-methoxy-6-polyprenyl-1,4-benzoquinol methylase: N6H05_24530.
